4-amino-2-methyl-5-diphosphomethylpyrimidine biosynthesis in an organism or community that the file does not name
Subsystem of filtered-Reactions.tbl (DriesClose/Validation-PaRMMoSaHN), a genome-scale metabolic model of an organism or community that the file does not name. It holds 3 reactions and 2 genes.

1. 4-amino-2-methyl-5-phosphomethylpyrimidine synthetase, EC 4.1.99.17
   H2O + NAD + AIR → 4 H+ + NADH + 2 Formate + 4-Amino-5-phosphomethyl-2-methylpyrimidine  (cytosol)
   Genes: BCPNCO_15395

2. ATP:4-amino-2-methyl-5-phosphomethylpyrimidine phosphotransferase, EC 2.7.4.7
   H+ + ATP + 4-Amino-5-phosphomethyl-2-methylpyrimidine ⇌ ADP + 4-Amino-2-methyl-5-diphosphomethylpyrimidine  (cytosol)
   Genes: BCPNCO_15800
   KEGG R04509; MetaNetX MNXR103045

3. thiC (gene name), EC 4.1.99.17
   S-Adenosyl-L-methionine + AIR → 2 H+ + L-Methionine + Formate + 4-Amino-5-phosphomethyl-2-methylpyrimidine + 5'-Deoxyadenosine + CO  (cytosol)
   Genes: BCPNCO_15395

Genes: BCPNCO_15800, BCPNCO_15395